Pentose phosphate pathway - Listeria monocytogenes WSLC1042 (serotype 4b)
KEGG pathway lmox00030
Organism: Listeria monocytogenes WSLC1042 (serotype 4b) (Prokaryotes > Bacteria > Bacilli > Listeria)
The steps and any description are KEGG's general ones. This genome's genes are matched to them by orthology.
Class: Metabolism > Carbohydrate metabolism

## Pentose phosphate pathway (Pentose phosphate cycle) (module M00004, complete in this genome)
1. beta-D-Glucose 6-phosphate => D-Glucono-1,5-lactone 6-phosphate. beta-D-Glucose 6-phosphate + NADP+ <=> D-Glucono-1,5-lactone 6-phosphate + NADPH + H+ (R02736, EC 1.1.1.363, 1.1.1.49). Catalysed by glucose-6-phosphate 1-dehydrogenase: AX24_07645. Alternatively: beta-D-Glucose 6-phosphate + NAD+ <=> D-Glucono-1,5-lactone 6-phosphate + NADH + H+ (R10907, EC 1.1.1.363). Catalysed by glucose-6-phosphate 1-dehydrogenase: AX24_07645.
2. D-Glucono-1,5-lactone 6-phosphate => 6-Phospho-D-gluconate. D-Glucono-1,5-lactone 6-phosphate + H2O <=> 6-Phospho-D-gluconate (R02035, EC 3.1.1.31). Catalysed by 6-phosphogluconolactonase: AX24_00070.
3. 6-Phospho-D-gluconate => D-Ribulose 5-phosphate. 6-Phospho-D-gluconate + NADP+ <=> D-Ribulose 5-phosphate + CO2 + NADPH + H+ (R01528, EC 1.1.1.44). Catalysed by 6-phosphogluconate dehydrogenase: AX24_04350. Alternatively: 6-Phospho-D-gluconate + NAD+ <=> D-Ribulose 5-phosphate + CO2 + NADH + H+ (R10221, EC 1.1.1.343). Catalysed by 6-phosphogluconate dehydrogenase: AX24_04350.
4. D-Ribulose 5-phosphate <=> D-Xylulose 5-phosphate (R01529, EC 5.1.3.1). Catalysed by ribulose-phosphate 3-epimerase: AX24_15410, AX24_15440, AX24_11350, AX24_11360, AX24_06855.
5. From the product of step 3: D-Ribulose 5-phosphate <=> D-Ribose 5-phosphate. D-Ribose 5-phosphate <=> D-Ribulose 5-phosphate (R01056, EC 5.3.1.6). Catalysed by ribose 5-phosphate isomerase A: AX24_02260; ribose 5-phosphate isomerase B: AX24_15405, AX24_14510, AX24_11365, AX24_11430.
6. D-Ribose 5-phosphate + D-Xylulose 5-phosphate <=> Sedoheptulose 7-phosphate + D-Glyceraldehyde 3-phosphate. Sedoheptulose 7-phosphate + D-Glyceraldehyde 3-phosphate <=> D-Ribose 5-phosphate + D-Xylulose 5-phosphate (R01641, EC 2.2.1.1). Catalysed by transketolase: AX24_14495, AX24_11355, AX24_02560, AX24_02555, AX24_03985.
7. Sedoheptulose 7-phosphate + D-Glyceraldehyde 3-phosphate <=> D-Erythrose 4-phosphate + D-Fructose 6-phosphate (R08575, EC 2.2.1.2). Catalysed by transaldolase: AX24_14500, AX24_11850.
8. D-Erythrose 4-phosphate + D-Xylulose 5-phosphate <=> D-Fructose 6-phosphate + D-Glyceraldehyde 3-phosphate. D-Fructose 6-phosphate + D-Glyceraldehyde 3-phosphate <=> D-Erythrose 4-phosphate + D-Xylulose 5-phosphate (R01067, EC 2.2.1.1). Catalysed by transketolase: AX24_14495, AX24_11355, AX24_02560, AX24_02555, AX24_03985.
9. D-Fructose 6-phosphate <=> alpha-D-Glucose 6-phosphate. alpha-D-Glucose 6-phosphate <=> D-Fructose 6-phosphate (R13199, EC 5.3.1.9). Catalysed by glucose-6-phosphate isomerase: AX24_09730.
10. alpha-D-Glucose 6-phosphate <=> beta-D-Glucose 6-phosphate (R02739, EC 5.3.1.9). Catalysed by glucose-6-phosphate isomerase: AX24_09730.

## Formaldehyde assimilation, ribulose monophosphate pathway (module M00345, partly present)
1. D-Ribulose 5-phosphate + Formaldehyde <=> D-arabino-Hex-3-ulose 6-phosphate. Reaction R05338. No gene is listed for this step.
2. D-arabino-Hex-3-ulose 6-phosphate <=> D-Fructose 6-phosphate. Reaction R05339. No gene is listed for this step.
3. D-Fructose 6-phosphate => D-Fructose 1,6-bisphosphate. ATP + D-Fructose 6-phosphate <=> ADP + D-Fructose 1,6-bisphosphate (R00756, EC 2.7.1.11). Catalysed by 6-phosphofructokinase 1: AX24_05375.
4. D-Fructose 1,6-bisphosphate <=> D-Glyceraldehyde 3-phosphate. D-Fructose 1,6-bisphosphate <=> Glycerone phosphate + D-Glyceraldehyde 3-phosphate (R01068, EC 4.1.2.13). Catalysed by fructose-bisphosphate aldolase, class II: AX24_08565, AX24_08570, AX24_14595.

## Further reactions
* D-Ribose 5-phosphate <=> 5-Phospho-alpha-D-ribose 1-diphosphate. ATP + D-Ribose 5-phosphate <=> AMP + 5-Phospho-alpha-D-ribose 1-diphosphate (R01049, EC 2.7.6.1). Catalysed by ribose-phosphate pyrophosphokinase: AX24_13605, AX24_15460.
* D-Fructose 1,6-bisphosphate => D-Fructose 6-phosphate. D-Fructose 1,6-bisphosphate + H2O <=> D-Fructose 6-phosphate + Orthophosphate (R00762, EC 3.1.3.11). Catalysed by fructose-1,6-bisphosphatase III: AX24_01455.
* alpha-D-Glucose 6-phosphate <=> beta-D-Fructose 6-phosphate (R02740, EC 5.3.1.9). Catalysed by glucose-6-phosphate isomerase: AX24_09730.
* D-Gluconic acid => 6-Phospho-D-gluconate. ATP + D-Gluconic acid <=> ADP + 6-Phospho-D-gluconate (R01737, EC 2.7.1.12). Catalysed by gluconokinase: AX24_11655.
* alpha-D-Ribose 1-phosphate <=> D-Ribose 5-phosphate (R01057, EC 5.4.2.2, 5.4.2.7). Catalysed by phosphoglucomutase: AX24_10300; phosphopentomutase: AX24_07555.
* 2-Deoxy-D-ribose 1-phosphate <=> 2-Deoxy-D-ribose 5-phosphate (R02749, EC 5.4.2.7). Catalysed by phosphopentomutase: AX24_07555.
* 2-Deoxy-D-ribose 5-phosphate <=> D-Glyceraldehyde 3-phosphate. 2-Deoxy-D-ribose 5-phosphate <=> D-Glyceraldehyde 3-phosphate + Acetaldehyde (R01066, EC 4.1.2.4). Catalysed by deoxyribose-phosphate aldolase: AX24_07740.

## Modules complete in this genome
* Pentose phosphate pathway (Pentose phosphate cycle) (M00004)
* PRPP biosynthesis, ribose-5P => PRPP (M00005)
* Pentose phosphate pathway, oxidative phase, glucose-6P => ribulose-5P (M00006)
* Pentose phosphate pathway, non-oxidative phase, fructose-6P => ribose-5P (M00007)
